Pathway: Metabolic pathways - Mucilaginibacter sp. cycad4 (part 2 of 7)
KEGG pathway muy01100
Organism: Mucilaginibacter sp. cycad4 (Prokaryotes > Bacteria > Bacteroidota > Mucilaginibacter)
Genes are placed on KEGG's reference pathway by orthology. The organism may not use every step.

## C5 isoprenoid biosynthesis, non-mevalonate pathway (module M00096, complete in this genome)
Step 2: 1-Deoxy-D-xylulose 5-phosphate <=> 2-C-Methyl-D-erythritol 4-phosphate. 2-C-Methyl-D-erythritol 4-phosphate + NADP+ <=> 1-Deoxy-D-xylulose 5-phosphate + NADPH + H+ (R05688, EC 1.1.1.267). Catalysed by 1-deoxy-D-xylulose-5-phosphate reductoisomerase: SNE26_08665.
Step 3: 2-C-Methyl-D-erythritol 4-phosphate <=> 4-(Cytidine 5'-diphospho)-2-C-methyl-D-erythritol. 2-C-Methyl-D-erythritol 4-phosphate + CTP <=> 4-(Cytidine 5'-diphospho)-2-C-methyl-D-erythritol + Diphosphate (R05633, EC 2.7.7.60). Catalysed by 2-C-methyl-D-erythritol 4-phosphate cytidylyltransferase: SNE26_13195.
Step 4: 4-(Cytidine 5'-diphospho)-2-C-methyl-D-erythritol <=> 2-Phospho-4-(cytidine 5'-diphospho)-2-C-methyl-D-erythritol. 4-(Cytidine 5'-diphospho)-2-C-methyl-D-erythritol + ATP <=> 2-Phospho-4-(cytidine 5'-diphospho)-2-C-methyl-D-erythritol + ADP (R05634, EC 2.7.1.148). Catalysed by 4-diphosphocytidyl-2-C-methyl-D-erythritol kinase: ispE (SNE26_04340).
Step 5: 2-Phospho-4-(cytidine 5'-diphospho)-2-C-methyl-D-erythritol <=> 2-C-Methyl-D-erythritol 2,4-cyclodiphosphate. 2-Phospho-4-(cytidine 5'-diphospho)-2-C-methyl-D-erythritol <=> 2-C-Methyl-D-erythritol 2,4-cyclodiphosphate + CMP (R05637, EC 4.6.1.12). Catalysed by 2-C-methyl-D-erythritol 2,4-cyclodiphosphate synthase: ispF (SNE26_16880).
Step 6: 2-C-Methyl-D-erythritol 2,4-cyclodiphosphate <=> 1-Hydroxy-2-methyl-2-butenyl 4-diphosphate. 2-C-Methyl-D-erythritol 2,4-cyclodiphosphate + 2 Reduced ferredoxin <=> 1-Hydroxy-2-methyl-2-butenyl 4-diphosphate + H2O + 2 Oxidized ferredoxin (R08689, EC 1.17.7.1). Catalysed by (E)-4-hydroxy-3-methylbut-2-enyl-diphosphate synthase: ispG (SNE26_18360). Alternatively: 1-Hydroxy-2-methyl-2-butenyl 4-diphosphate + H2O + Oxidized flavodoxin <=> 2-C-Methyl-D-erythritol 2,4-cyclodiphosphate + Reduced flavodoxin (R10859, EC 1.17.7.3). Catalysed by (E)-4-hydroxy-3-methylbut-2-enyl-diphosphate synthase: ispG.
Step 7: 1-Hydroxy-2-methyl-2-butenyl 4-diphosphate <=> Isopentenyl diphosphate. 1-Hydroxy-2-methyl-2-butenyl 4-diphosphate + 2 Reduced ferredoxin + 2 H+ <=> Isopentenyl diphosphate + 2 Oxidized ferredoxin + H2O (R05884, EC 1.17.7.4). Catalysed by 4-hydroxy-3-methylbut-2-en-1-yl diphosphate reductase: SNE26_29400.
Step 8: Isopentenyl diphosphate <=> Dimethylallyl diphosphate (R01123, EC 5.3.3.2). Catalysed by isopentenyl-diphosphate Delta-isomerase: idi (SNE26_15410).

## Deoxyribonucleotide biosynthesis, ADP/GDP/CDP/UDP => dATP/dGTP/dCTP/dUTP (module M00053, complete in this genome)
Step 1: ADP <=> dADP. dADP + Thioredoxin disulfide + H2O <=> Thioredoxin + ADP (R02017, EC 1.17.4.1). Catalysed by ribonucleoside-diphosphate reductase alpha chain: SNE26_19335, SNE26_20835; ribonucleoside-diphosphate reductase beta chain: SNE26_19330.
Step 2: dADP <=> dATP. ATP + dADP <=> ADP + dATP (R01137, EC 2.7.4.6). Catalysed by nucleoside-diphosphate kinase: SNE26_26700.
Step 3: New starting compound: GDP <=> dGDP. dGDP + Thioredoxin disulfide + H2O <=> GDP + Thioredoxin (R02019, EC 1.17.4.1). Catalysed by ribonucleoside-diphosphate reductase alpha chain: SNE26_19335, SNE26_20835; ribonucleoside-diphosphate reductase beta chain: SNE26_19330.
Step 4: dGDP <=> dGTP. ATP + dGDP <=> ADP + dGTP (R01857, EC 2.7.4.6). Catalysed by nucleoside-diphosphate kinase: SNE26_26700.
Step 5: New starting compound: CDP <=> dCDP. dCDP + Thioredoxin disulfide + H2O <=> Thioredoxin + CDP (R02024, EC 1.17.4.1). Catalysed by ribonucleoside-diphosphate reductase alpha chain: SNE26_19335, SNE26_20835; ribonucleoside-diphosphate reductase beta chain: SNE26_19330.
Step 6: dCDP <=> dCTP. ATP + dCDP <=> ADP + dCTP (R02326, EC 2.7.4.6). Catalysed by nucleoside-diphosphate kinase: SNE26_26700.
Step 7: New starting compound: UDP <=> dUDP. dUDP + Thioredoxin disulfide + H2O <=> Thioredoxin + UDP (R02018, EC 1.17.4.1). Catalysed by ribonucleoside-diphosphate reductase alpha chain: SNE26_19335, SNE26_20835; ribonucleoside-diphosphate reductase beta chain: SNE26_19330.
Step 8: dUDP <=> dUTP. ATP + dUDP <=> ADP + dUTP (R02331, EC 2.7.4.6). Catalysed by nucleoside-diphosphate kinase: SNE26_26700.

## Threonine biosynthesis, aspartate => homoserine => threonine (module M00018, complete in this genome)
Step 1: L-Aspartate <=> 4-Phospho-L-aspartate. ATP + L-Aspartate <=> ADP + 4-Phospho-L-aspartate (R00480, EC 2.7.2.4). Catalysed by aspartate kinase: SNE26_02345, SNE26_06120, SNE26_14145; bifunctional aspartokinase / homoserine dehydrogenase 1: thrA (SNE26_22895).
Step 2: 4-Phospho-L-aspartate <=> L-Aspartate 4-semialdehyde. L-Aspartate 4-semialdehyde + Orthophosphate + NADP+ <=> 4-Phospho-L-aspartate + NADPH + H+ (R02291, EC 1.2.1.11). Catalysed by aspartate-semialdehyde dehydrogenase: SNE26_29345.
Step 3: L-Aspartate 4-semialdehyde <=> L-Homoserine. L-Homoserine + NAD+ <=> L-Aspartate 4-semialdehyde + NADH + H+ (R01773, EC 1.1.1.3). Catalysed by homoserine dehydrogenase: SNE26_08930; bifunctional aspartokinase / homoserine dehydrogenase 1: thrA. Alternatively: L-Homoserine + NADP+ <=> L-Aspartate 4-semialdehyde + NADPH + H+ (R01775, EC 1.1.1.3). Catalysed by homoserine dehydrogenase: SNE26_08930; bifunctional aspartokinase / homoserine dehydrogenase 1: thrA.
Step 4: L-Homoserine <=> O-Phospho-L-homoserine. ATP + L-Homoserine <=> ADP + O-Phospho-L-homoserine (R01771, EC 2.7.1.39). Catalysed by homoserine kinase: SNE26_22900.
Step 5: O-Phospho-L-homoserine <=> L-Threonine. O-Phospho-L-homoserine + H2O <=> L-Threonine + Orthophosphate (R01466, EC 4.2.3.1). Catalysed by threonine synthase: thrC (SNE26_22905).

## Menaquinone biosynthesis, futalosine pathway (module M00930, complete in this genome)
Step 1: Chorismate <=> 3-[(1-Carboxyvinyl)oxy]benzoate. Chorismate <=> 3-[(1-Carboxyvinyl)oxy]benzoate + H2O (R10666, EC 4.2.1.151). Catalysed by chorismate dehydratase: SNE26_08895.
Step 2: 3-[(1-Carboxyvinyl)oxy]benzoate <=> 6-Amino-6-deoxyfutalosine. S-Adenosyl-L-methionine + 3-[(1-Carboxyvinyl)oxy]benzoate + H2O <=> 6-Amino-6-deoxyfutalosine + L-Methionine + HCO3- (R10667, EC 2.5.1.120). Catalysed by aminodeoxyfutalosine synthase: mqnE (SNE26_08905).
Step 3: 6-Amino-6-deoxyfutalosine <=> Futalosine. 6-Amino-6-deoxyfutalosine + H2O <=> Futalosine + Ammonia (R10695, EC 3.5.4.40). Catalysed by aminodeoxyfutalosine deaminase: SNE26_27395.
Step 4: Futalosine <=> Dehypoxanthine futalosine. Futalosine + H2O <=> Dehypoxanthine futalosine + Hypoxanthine (R08587, EC 3.2.2.26). Catalysed by futalosine hydrolase: mqnB (SNE26_21560).
Step 5: Dehypoxanthine futalosine <=> Cyclic dehypoxanthine futalosine. Dehypoxanthine futalosine + S-Adenosyl-L-methionine <=> Cyclic dehypoxanthine futalosine + 5'-Deoxyadenosine + L-Methionine (R08588, EC 1.21.98.1). Catalysed by cyclic dehypoxanthinyl futalosine synthase: mqnC (SNE26_12160).
Step 6: Cyclic dehypoxanthine futalosine <=> 1,4-Dihydroxy-6-naphthoate. Cyclic dehypoxanthine futalosine <=> 1,4-Dihydroxy-6-naphthoate + Glycerone (R08589, EC 4.1.99.29). Catalysed by 5,8-dihydroxy-2-naphthoate synthase: SNE26_21565.

## Guanine ribonucleotide biosynthesis, IMP => GDP,GTP (module M00050, complete in this genome)
Step 1: IMP <=> Xanthosine 5'-phosphate. IMP + NAD+ + H2O <=> Xanthosine 5'-phosphate + NADH + H+ (R01130, EC 1.1.1.205). Catalysed by IMP dehydrogenase: guaB (SNE26_08590).
Step 2: Xanthosine 5'-phosphate <=> GMP. ATP + Xanthosine 5'-phosphate + Ammonia <=> AMP + Diphosphate + GMP (R01230, EC 6.3.5.2). Catalysed by GMP synthase (glutamine-hydrolysing): guaA (SNE26_16490). Alternatively: ATP + Xanthosine 5'-phosphate + L-Glutamine + H2O <=> AMP + Diphosphate + GMP + L-Glutamate (R01231, EC 6.3.5.2). Catalysed by GMP synthase (glutamine-hydrolysing): guaA.
Step 3: GMP <=> GDP. ATP + GMP <=> ADP + GDP (R00332, EC 2.7.4.8). Catalysed by guanylate kinase: gmk (SNE26_20970).
Step 4: GDP <=> GTP. ATP + GDP <=> ADP + GTP (R00330, EC 2.7.4.6). Catalysed by nucleoside-diphosphate kinase: SNE26_26700.

## Pyrimidine ribonucleotide biosynthesis, UMP => UDP/UTP,CDP/CTP (module M00052, complete in this genome)
Step 1: UMP <=> UDP. ATP + UMP <=> ADP + UDP (R00158, EC 2.7.4.22). Catalysed by uridylate kinase: pyrH (SNE26_28340).
Step 2: UDP <=> UTP. ATP + UDP <=> ADP + UTP (R00156, EC 2.7.4.6). Catalysed by nucleoside-diphosphate kinase: SNE26_26700.
Step 3: UTP <=> CTP. ATP + UTP + Ammonia <=> ADP + Orthophosphate + CTP (R00571, EC 6.3.4.2). Catalysed by CTP synthase: SNE26_13280. Alternatively: ATP + UTP + L-Glutamine + H2O <=> ADP + Orthophosphate + CTP + L-Glutamate (R00573, EC 6.3.4.2). Catalysed by CTP synthase: SNE26_13280.
Step 4: CTP <=> CDP. ATP + CDP <=> ADP + CTP (R00570, EC 2.7.4.6). Catalysed by nucleoside-diphosphate kinase: SNE26_26700.

## NAD biosynthesis, aspartate => quinolinate => NAD (module M00115, complete in this genome)
Step 1: L-Aspartate <=> Iminoaspartate. L-Aspartate + Oxygen <=> Iminoaspartate + Hydrogen peroxide (R00481, EC 1.4.3.16). Catalysed by L-aspartate oxidase: nadB (SNE26_23285).
Step 2: Iminoaspartate <=> Quinolinate. Quinolinate + 2 H2O + Orthophosphate <=> Iminoaspartate + Glycerone phosphate (R04292, EC 2.5.1.72). Catalysed by quinolinate synthase: nadA (SNE26_23290).
Step 3: Quinolinate <=> Nicotinate D-ribonucleotide. Nicotinate D-ribonucleotide + Diphosphate + CO2 <=> Quinolinate + 5-Phospho-alpha-D-ribose 1-diphosphate (R03348, EC 2.4.2.19). Catalysed by nicotinate-nucleotide pyrophosphorylase (carboxylating): nadC (SNE26_00980).
Step 4: Nicotinate D-ribonucleotide <=> Deamino-NAD+. ATP + Nicotinate D-ribonucleotide <=> Diphosphate + Deamino-NAD+ (R03005, EC 2.7.7.18). Catalysed by nicotinate-nucleotide adenylyltransferase: nadD (SNE26_20975).
Step 5: Deamino-NAD+ <=> NAD+. ATP + Deamino-NAD+ + L-Glutamine + H2O <=> AMP + Diphosphate + NAD+ + L-Glutamate (R00257, EC 6.3.5.1). Catalysed by NAD+ synthase (glutamine-hydrolysing): SNE26_19550.

## Coenzyme A biosynthesis, pantothenate => CoA (module M00120, complete in this genome)
Step 1: Pantothenate <=> D-4'-Phosphopantothenate. ATP + Pantothenate <=> ADP + D-4'-Phosphopantothenate (R03018, EC 2.7.1.33). Catalysed by type III pantothenate kinase: SNE26_27300.
Step 2: D-4'-Phosphopantothenate <=> (R)-4'-Phosphopantothenoyl-L-cysteine. CTP + D-4'-Phosphopantothenate + L-Cysteine <=> CMP + Diphosphate + (R)-4'-Phosphopantothenoyl-L-cysteine (R04231, EC 6.3.2.5). Catalysed by phosphopantothenoylcysteine decarboxylase / phosphopantothenate---cysteine ligase: SNE26_19405, coaBC (SNE26_27790).
Step 3: (R)-4'-Phosphopantothenoyl-L-cysteine <=> Pantetheine 4'-phosphate. (R)-4'-Phosphopantothenoyl-L-cysteine <=> Pantetheine 4'-phosphate + CO2 (R03269, EC 4.1.1.36). Catalysed by phosphopantothenoylcysteine decarboxylase / phosphopantothenate---cysteine ligase: SNE26_19405, coaBC.
Step 4: Pantetheine 4'-phosphate <=> Dephospho-CoA. ATP + Pantetheine 4'-phosphate <=> Diphosphate + Dephospho-CoA (R03035, EC 2.7.7.3). Catalysed by pantetheine-phosphate adenylyltransferase: coaD (SNE26_08985).
Step 5: Dephospho-CoA <=> CoA. ATP + Dephospho-CoA <=> ADP + CoA (R00130, EC 2.7.1.24). Catalysed by dephospho-CoA kinase: coaE (SNE26_01265).

## Biotin biosynthesis, pimeloyl-ACP/CoA => biotin (module M00123, complete in this genome)
Step 1: Pimeloyl-[acyl-carrier protein] <=> 8-Amino-7-oxononanoate. Pimeloyl-[acyl-carrier protein] + L-Alanine <=> 8-Amino-7-oxononanoate + Acyl-carrier protein + CO2 (R10124, EC 2.3.1.47). Catalysed by 8-amino-7-oxononanoate synthase: SNE26_03975, SNE26_05560.
Step 2: New starting compound: Pimeloyl-CoA <=> 8-Amino-7-oxononanoate. Pimeloyl-CoA + L-Alanine <=> 8-Amino-7-oxononanoate + CoA + CO2 (R03210, EC 2.3.1.47). Catalysed by 8-amino-7-oxononanoate synthase: SNE26_03975, SNE26_05560.
Step 3: 8-Amino-7-oxononanoate <=> 7,8-Diaminononanoate. S-Adenosyl-L-methionine + 8-Amino-7-oxononanoate <=> S-Adenosyl-4-methylthio-2-oxobutanoate + 7,8-Diaminononanoate (R03231, EC 2.6.1.62). Catalysed by adenosylmethionine---8-amino-7-oxononanoate aminotransferase: bioA (SNE26_04015).
Step 4: 7,8-Diaminononanoate <=> Dethiobiotin. ATP + 7,8-Diaminononanoate + CO2 <=> ADP + Orthophosphate + Dethiobiotin (R03182, EC 6.3.3.3). Catalysed by dethiobiotin synthetase: bioD (SNE26_05555).
Step 5: Dethiobiotin <=> Biotin. Dethiobiotin + Sulfur donor + 2 S-Adenosyl-L-methionine + 2 e- + 2 H+ <=> Biotin + 2 L-Methionine + 2 5'-Deoxyadenosine (R01078, EC 2.8.1.6). Catalysed by biotin synthase: bioB (SNE26_07430).

## Galacturonate degradation, bacteria, galacturonate => pyruvate + glyceraldehyde-3P (module M00631, complete in this genome)
Step 1: D-Galacturonate <=> D-Tagaturonate (R01983, EC 5.3.1.12). Catalysed by glucuronate isomerase: uxaC (SNE26_08455).
Step 2: D-Tagaturonate <=> D-Altronate. D-Altronate + NAD+ <=> D-Tagaturonate + NADH + H+ (R02555, EC 1.1.1.58). Catalysed by tagaturonate reductase: SNE26_15700.
Step 3: D-Altronate <=> 2-Dehydro-3-deoxy-D-gluconate. D-Altronate <=> 2-Dehydro-3-deoxy-D-gluconate + H2O (R01540, EC 4.2.1.7). Catalysed by altronate hydrolase: SNE26_15695, SNE26_16175.
Step 4: 2-Dehydro-3-deoxy-D-gluconate <=> 2-Dehydro-3-deoxy-6-phospho-D-gluconate. ATP + 2-Dehydro-3-deoxy-D-gluconate <=> ADP + 2-Dehydro-3-deoxy-6-phospho-D-gluconate (R01541, EC 2.7.1.45). Catalysed by 2-dehydro-3-deoxygluconokinase: SNE26_08460.
Step 5: 2-Dehydro-3-deoxy-6-phospho-D-gluconate <=> Pyruvate + D-Glyceraldehyde 3-phosphate. 2-Dehydro-3-deoxy-6-phospho-D-gluconate <=> D-Glyceraldehyde 3-phosphate + Pyruvate (R05605, EC 4.1.2.14). Catalysed by 2-dehydro-3-deoxyphosphogluconate aldolase / (4S)-4-hydroxy-2-oxoglutarate aldolase: SNE26_08465.

## Adenine ribonucleotide biosynthesis, IMP => ADP,ATP (module M00049, complete in this genome)
Step 1: IMP <=> N6-(1,2-Dicarboxyethyl)-AMP. GTP + IMP + L-Aspartate <=> GDP + Orthophosphate + N6-(1,2-Dicarboxyethyl)-AMP (R01135, EC 6.3.4.4). Catalysed by adenylosuccinate synthase: SNE26_01080.
Step 2: N6-(1,2-Dicarboxyethyl)-AMP <=> AMP. N6-(1,2-Dicarboxyethyl)-AMP <=> Fumarate + AMP (R01083, EC 4.3.2.2). Catalysed by adenylosuccinate lyase: purB.
Step 3: AMP <=> ADP. ATP + AMP <=> 2 ADP (R00127, EC 2.7.4.3). Catalysed by adenylate kinase: SNE26_02210, SNE26_18970.
Step 4: ADP <=> ATP. ATP + NDP <=> ADP + Nucleoside triphosphate (R00331, EC 2.7.4.6). Catalysed by nucleoside-diphosphate kinase: SNE26_26700.

## CMP-KDO biosynthesis, ribulose-5P => CMP-KDO (module M00063, complete in this genome)
Step 1: D-Ribulose 5-phosphate <=> D-Arabinose 5-phosphate. D-Arabinose 5-phosphate <=> D-Ribulose 5-phosphate (R01530, EC 5.3.1.13). Catalysed by arabinose-5-phosphate isomerase: SNE26_11270.
Step 2: D-Arabinose 5-phosphate <=> 3-Deoxy-D-manno-octulosonate 8-phosphate. 3-Deoxy-D-manno-octulosonate 8-phosphate + Orthophosphate <=> Phosphoenolpyruvate + D-Arabinose 5-phosphate + H2O (R03254, EC 2.5.1.55). Catalysed by 2-dehydro-3-deoxyphosphooctonate aldolase (KDO 8-P synthase): kdsA (SNE26_11275).
Step 3: 3-Deoxy-D-manno-octulosonate 8-phosphate <=> 3-Deoxy-D-manno-octulosonate. 3-Deoxy-D-manno-octulosonate 8-phosphate + H2O <=> 3-Deoxy-D-manno-octulosonate + Orthophosphate (R03350, EC 3.1.3.45). Catalysed by 3-deoxy-D-manno-octulosonate 8-phosphate phosphatase (KDO 8-P phosphatase): SNE26_13365.
Step 4: 3-Deoxy-D-manno-octulosonate <=> CMP-3-deoxy-D-manno-octulosonate. CTP + 3-Deoxy-D-manno-octulosonate <=> Diphosphate + CMP-3-deoxy-D-manno-octulosonate (R03351, EC 2.7.7.38). Catalysed by 3-deoxy-manno-octulosonate cytidylyltransferase (CMP-KDO synthetase): kdsB (SNE26_13265).

## Histidine degradation, histidine => N-formiminoglutamate => glutamate (module M00045, complete in this genome)
Step 1: L-Histidine <=> Urocanate. L-Histidine <=> Urocanate + Ammonia (R01168, EC 4.3.1.3). Catalysed by histidine ammonia-lyase: hutH (SNE26_19100).
Step 2: Urocanate <=> 4-Imidazolone-5-propanoate. 4-Imidazolone-5-propanoate <=> Urocanate + H2O (R02914, EC 4.2.1.49). Catalysed by urocanate hydratase: hutU (SNE26_19095).
Step 3: 4-Imidazolone-5-propanoate <=> N-Formimino-L-glutamate. 4-Imidazolone-5-propanoate + H2O <=> N-Formimino-L-glutamate (R02288, EC 3.5.2.7). Catalysed by imidazolonepropionase: hutI (SNE26_19090).
Step 4: N-Formimino-L-glutamate <=> N-Formyl-L-glutamate. Reaction R02286. No gene is listed for this step.
Step 5: N-Formyl-L-glutamate <=> L-Glutamate. Reaction R00525. No gene is listed for this step.
- Alternative to steps 4-5: N-Formimino-L-glutamate <=> L-Glutamate. 5-Formiminotetrahydrofolate + L-Glutamate <=> Tetrahydrofolate + N-Formimino-L-glutamate (R02287, EC 2.1.2.5). Catalysed by glutamate formiminotransferase / formiminotetrahydrofolate cyclodeaminase: ftcD (SNE26_19085).

## Assimilatory sulfate reduction, sulfate => H2S (module M00176, complete in this genome)
Step 1: Sulfate <=> Adenylyl sulfate. ATP + Sulfate <=> Diphosphate + Adenylyl sulfate (R00529, EC 2.7.7.4). Catalysed by sulfate adenylyltransferase subunit 1: cysN (SNE26_00500); sulfate adenylyltransferase subunit 2: cysD (SNE26_00505).
Step 2: Adenylyl sulfate <=> 3'-Phosphoadenylyl sulfate. ATP + Adenylyl sulfate <=> ADP + 3'-Phosphoadenylyl sulfate (R00509, EC 2.7.1.25). Catalysed by adenylylsulfate kinase: cysC (SNE26_01215), SNE26_21465.
Step 3: 3'-Phosphoadenylyl sulfate <=> Sulfite. Thioredoxin + 3'-Phosphoadenylyl sulfate <=> Thioredoxin disulfide + Sulfite + Adenosine 3',5'-bisphosphate (R02021, EC 1.8.4.8). Catalysed by phosphoadenosine phosphosulfate reductase: SNE26_10670.
Step 4: Sulfite <=> Hydrogen sulfide. Hydrogen sulfide + 6 Oxidized ferredoxin + 3 H2O <=> Sulfite + 6 Reduced ferredoxin + 6 H+ (R00859, EC 1.8.7.1). Catalysed by sulfite reductase (ferredoxin): SNE26_10655.

## Glycine cleavage system (module M00621, complete in this genome)
Step 1: Glycine + Lipoylprotein <=> [Protein]-S8-aminomethyldihydrolipoyllysine + CO2 (R03425, EC 1.4.4.2). Catalysed by glycine cleavage system P protein (glycine dehydrogenase): gcvP (SNE26_29145).
Step 2: [Protein]-S8-aminomethyldihydrolipoyllysine + Tetrahydrofolate <=> Dihydrolipoylprotein + 5,10-Methylenetetrahydrofolate + Ammonia (R04125, EC 2.1.2.10). Catalysed by glycine cleavage system T protein (aminomethyltransferase): gcvT (SNE26_26300).
Step 3: Dihydrolipoylprotein <=> Lipoylprotein. Dihydrolipoylprotein + NAD+ <=> Lipoylprotein + NADH + H+ (R03815, EC 1.8.1.4). Catalysed by dihydrolipoyl dehydrogenase: lpdA.
Step 4: From the substrate of step 2: Glycine + Tetrahydrofolate <=> Ammonia + 5,10-Methylenetetrahydrofolate. Glycine + Tetrahydrofolate + NAD+ <=> 5,10-Methylenetetrahydrofolate + Ammonia + CO2 + NADH + H+ (R01221, EC 1.4.1.27). Catalysed by glycine cleavage system P protein (glycine dehydrogenase): gcvP; dihydrolipoyl dehydrogenase: lpdA; glycine cleavage system T protein (aminomethyltransferase): gcvT; glycine cleavage system H protein: gcvH (SNE26_22645).

## Galactose degradation, Leloir pathway, galactose => alpha-D-glucose-1P (module M00632, complete in this genome)
Step 1: D-Galactose <=> alpha-D-Galactose (R10619, EC 5.1.3.3). Catalysed by aldose 1-epimerase: SNE26_04105, SNE26_17230, SNE26_18050.
Step 2: alpha-D-Galactose <=> alpha-D-Galactose 1-phosphate. ATP + alpha-D-Galactose <=> ADP + alpha-D-Galactose 1-phosphate (R01092, EC 2.7.1.6). Catalysed by galactokinase: SNE26_04635.
Step 3: alpha-D-Galactose 1-phosphate + UDP-glucose <=> UDP-alpha-D-galactose + D-Glucose 1-phosphate. UDP-glucose + alpha-D-Galactose 1-phosphate <=> D-Glucose 1-phosphate + UDP-alpha-D-galactose (R00955, EC 2.7.7.12). Catalysed by UDPglucose--hexose-1-phosphate uridylyltransferase: SNE26_04110.
Step 4: UDP-alpha-D-galactose <=> UDP-glucose. UDP-glucose <=> UDP-alpha-D-galactose (R00291, EC 5.1.3.2). Catalysed by UDP-glucose 4-epimerase: galE (SNE26_29445).

## Leucine biosynthesis, 2-oxoisovalerate => 2-oxoisocaproate (module M00432, complete in this genome)
Step 1: 3-Methyl-2-oxobutanoic acid + Acetyl-CoA <=> alpha-Isopropylmalate. alpha-Isopropylmalate + CoA <=> Acetyl-CoA + 3-Methyl-2-oxobutanoic acid + H2O (R01213, EC 2.3.3.13). Catalysed by 2-isopropylmalate synthase: SNE26_19065.
Step 2: alpha-Isopropylmalate => (2R,3S)-3-Isopropylmalate. alpha-Isopropylmalate <=> 2-Isopropylmaleate + H2O (R03968, EC 4.2.1.33). Catalysed by 3-isopropylmalate/(R)-2-methylmalate dehydratase large subunit: leuC (SNE26_19025); 3-isopropylmalate/(R)-2-methylmalate dehydratase small subunit: leuD (SNE26_19035). Then: (2R,3S)-3-Isopropylmalate <=> 2-Isopropylmaleate + H2O (R04001, EC 4.2.1.33). Catalysed by 3-isopropylmalate/(R)-2-methylmalate dehydratase large subunit: leuC; 3-isopropylmalate/(R)-2-methylmalate dehydratase small subunit: leuD.
Step 3: (2R,3S)-3-Isopropylmalate <=> 4-Methyl-2-oxopentanoate. (2R,3S)-3-Isopropylmalate + NAD+ <=> (2S)-2-Isopropyl-3-oxosuccinate + NADH + H+ (R04426, EC 1.1.1.85). Catalysed by 3-isopropylmalate dehydrogenase: leuB (SNE26_19045). Then: 4-Methyl-2-oxopentanoate + CO2 <=> (2S)-2-Isopropyl-3-oxosuccinate (R01652). Non-enzymatic.

## Fatty acid biosynthesis, initiation (module M00082, complete in this genome)
Step 1: Acetyl-CoA <=> Malonyl-CoA. ATP + Acetyl-CoA + HCO3- <=> ADP + Orthophosphate + Malonyl-CoA (R00742, EC 6.4.1.2). Catalysed by acetyl-CoA carboxylase, biotin carboxylase subunit: accC (SNE26_05895), accC (SNE26_20885); acetyl-CoA carboxylase carboxyl transferase subunit alpha: SNE26_18630; acetyl-CoA carboxylase carboxyl transferase subunit beta: accD (SNE26_05760); acetyl-CoA carboxylase biotin carboxyl carrier protein: accB (SNE26_20880).
Step 2: Malonyl-CoA <=> Malonyl-[acyl-carrier protein]. Malonyl-CoA + Acyl-carrier protein <=> CoA + Malonyl-[acyl-carrier protein] (R01626, EC 2.3.1.39). Catalysed by [acyl-carrier-protein] S-malonyltransferase: fabD (SNE26_21545).
Step 3: From the substrate of step 1: Acetyl-CoA <=> Acetyl-[acyl-carrier protein]. Reaction R01624. No gene is listed for this step.
Step 4: Acetyl-[acyl-carrier protein] + Malonyl-[acyl-carrier protein] <=> Acetoacetyl-[acp]. Reaction R04355 (SNE26_22340, SNE26_22370, SNE26_22390, fabF), as in step 1 of module M00083.
- Alternative to steps 3-4: Acetyl-CoA + Malonyl-[acyl-carrier protein] <=> Acetoacetyl-[acp]. Acetyl-CoA + Malonyl-[acyl-carrier protein] <=> Acetoacetyl-[acp] + CoA + CO2 (R10707, EC 2.3.1.180). Catalysed by 3-oxoacyl-[acyl-carrier-protein] synthase III: SNE26_14120, SNE26_20875.

## dTDP-L-Rha biosynthesis, Glc-1P => dTDP-L-Rha (module M00793, complete in this genome)
Step 1: D-Glucose 1-phosphate <=> dTDP-glucose. dTTP + D-Glucose 1-phosphate <=> Diphosphate + dTDP-glucose (R02328, EC 2.7.7.24). Catalysed by glucose-1-phosphate thymidylyltransferase: rfbA (SNE26_00510).
Step 2: dTDP-glucose <=> dTDP-4-oxo-6-deoxy-D-glucose. dTDP-glucose <=> dTDP-4-oxo-6-deoxy-D-glucose + H2O (R06513, EC 4.2.1.46). Catalysed by dTDP-glucose 4,6-dehydratase: SNE26_29440, rfbB (SNE26_29450).
Step 3: dTDP-4-oxo-6-deoxy-D-glucose <=> dTDP-4-dehydro-beta-L-rhamnose (R06514, EC 5.1.3.13). Catalysed by dTDP-4-dehydrorhamnose 3,5-epimerase: rfbC (SNE26_00490).
Step 4: dTDP-4-dehydro-beta-L-rhamnose <=> dTDP-L-rhamnose. dTDP-L-rhamnose + NADP+ <=> dTDP-4-dehydro-beta-L-rhamnose + NADPH + H+ (R02777, EC 1.1.1.133). Catalysed by dTDP-4-dehydrorhamnose reductase: rfbD (SNE26_00495).

## Lipoic acid biosynthesis, plants and bacteria, octanoyl-ACP => dihydrolipoyl-E2/H (module M00881, complete in this genome)
Step 1: Octanoyl-[acp] <=> [Lipoyl-carrier protein E2]-N6-octanoyl-L-lysine. Octanoyl-[acp] + Lipoyl-carrier protein E2 <=> [Lipoyl-carrier protein E2]-N6-octanoyl-L-lysine + Acyl-carrier protein (R12427, EC 2.3.1.181). Catalysed by lipoyl(octanoyl) transferase: lipB (SNE26_24300), lipB (SNE26_25905).
Step 2: [Lipoyl-carrier protein E2]-N6-octanoyl-L-lysine <=> Enzyme N6-(dihydrolipoyl)lysine. [Lipoyl-carrier protein E2]-N6-octanoyl-L-lysine + [Fe-S] cluster scaffold protein carrying a [4Fe-4S]2+ cluster + 2 S-Adenosyl-L-methionine + 2 Reduced [2Fe-2S] ferredoxin + 8 H+ <=> Enzyme N6-(dihydrolipoyl)lysine + [Fe-S] cluster scaffold protein + 2 Hydrogen sulfide + 4 Fe2+ + 2 L-Methionine + 2 5'-Deoxyadenosine + 2 Oxidized [2Fe-2S] ferredoxin (R12423, EC 2.8.1.8). Catalysed by lipoyl synthase: lipA (SNE26_26665).
Step 3: From the substrate of step 1: Octanoyl-[acp] <=> [Glycine cleavage system H]-N6-octanoyl-L-lysine. Octanoyl-[acp] + Glycine cleavage system H <=> [Glycine cleavage system H]-N6-octanoyl-L-lysine + Acyl-carrier protein (R12428, EC 2.3.1.181). Catalysed by lipoyl(octanoyl) transferase: lipB.
Step 4: [Glycine cleavage system H]-N6-octanoyl-L-lysine <=> Dihydrolipoylprotein. [Glycine cleavage system H]-N6-octanoyl-L-lysine + [Fe-S] cluster scaffold protein carrying a [4Fe-4S]2+ cluster + 2 S-Adenosyl-L-methionine + 2 Reduced [2Fe-2S] ferredoxin + 8 H+ <=> Dihydrolipoylprotein + [Fe-S] cluster scaffold protein + 2 Hydrogen sulfide + 4 Fe2+ + 2 L-Methionine + 2 5'-Deoxyadenosine + 2 Oxidized [2Fe-2S] ferredoxin (R12424, EC 2.8.1.8). Catalysed by lipoyl synthase: lipA.

## Guanine ribonucleotide degradation, GMP => Urate (module M00959, complete in this genome)
Step 1: GMP <=> Guanosine. GMP + H2O <=> Guanosine + Orthophosphate (R01227, EC 3.1.3.5). Catalysed by 5'-nucleotidase: SNE26_08540; 5'/3'-nucleotidase: surE (SNE26_23715).
Step 2: Guanosine <=> Guanine. Guanosine + Orthophosphate <=> Guanine + alpha-D-Ribose 1-phosphate (R02147, EC 2.4.2.1). Catalysed by purine-nucleoside phosphorylase: SNE26_29105; purine/pyrimidine-nucleoside phosphorylase: SNE26_04710.
Step 3: Guanine <=> Xanthine. Guanine + H2O <=> Xanthine + Ammonia (R01676, EC 3.5.4.3). Catalysed by guanine deaminase: SNE26_00555.
Step 4: Xanthine <=> Urate. Xanthine + NAD+ + H2O <=> Urate + NADH + H+ (R02103, EC 1.17.1.4). Catalysed by xanthine dehydrogenase YagR molybdenum-binding subunit: SNE26_03750; xanthine dehydrogenase YagS FAD-binding subunit: SNE26_03745; xanthine dehydrogenase YagT iron-sulfur-binding subunit: SNE26_03740.

## Astaxanthin biosynthesis, beta-carotene => astaxanthin (module M01044, complete in this genome)
Step 1: beta-Carotene <=> Echinenone. beta-Carotene + 2 Reduced acceptor + 2 Oxygen <=> Echinenone + 2 Acceptor + 3 H2O (R05345, EC 1.14.99.63). Catalysed by beta-carotene/zeaxanthin 4-ketolase: SNE26_29395.
Step 2: Echinenone <=> Canthaxanthin. Echinenone + 2 Reduced acceptor + 2 Oxygen <=> Canthaxanthin + 2 Acceptor + 3 H2O (R07563, EC 1.14.99.63). Catalysed by beta-carotene/zeaxanthin 4-ketolase: SNE26_29395.
Step 3: Canthaxanthin <=> Phoenicoxanthin. Canthaxanthin + 2 Reduced ferredoxin + H+ + Oxygen <=> Phoenicoxanthin + 2 Oxidized ferredoxin + H2O (R07568, EC 1.14.15.24). Catalysed by beta-carotene 3-hydroxylase: SNE26_27760.
Step 4: Phoenicoxanthin <=> Astaxanthin. Phoenicoxanthin + 2 Reduced ferredoxin + H+ + Oxygen <=> Astaxanthin + 2 Oxidized ferredoxin + H2O (R07572, EC 1.14.15.24). Catalysed by beta-carotene 3-hydroxylase: SNE26_27760.

## C10-C20 isoprenoid biosynthesis, bacteria (module M00364, complete in this genome)
Step 1: Dimethylallyl diphosphate + Isopentenyl diphosphate <=> Geranyl diphosphate. Dimethylallyl diphosphate + Isopentenyl diphosphate <=> Diphosphate + Geranyl diphosphate (R01658, EC 2.5.1.1). Catalysed by geranylgeranyl diphosphate synthase, type II: SNE26_11620.
Step 2: Geranyl diphosphate + Isopentenyl diphosphate <=> trans,trans-Farnesyl diphosphate. Geranyl diphosphate + Isopentenyl diphosphate <=> Diphosphate + trans,trans-Farnesyl diphosphate (R02003, EC 2.5.1.10). Catalysed by geranylgeranyl diphosphate synthase, type II: SNE26_11620.
Step 3: trans,trans-Farnesyl diphosphate + Isopentenyl diphosphate <=> Geranylgeranyl diphosphate. trans,trans-Farnesyl diphosphate + Isopentenyl diphosphate <=> Diphosphate + Geranylgeranyl diphosphate (R02061, EC 2.5.1.29). Catalysed by geranylgeranyl diphosphate synthase, type II: SNE26_11620.

## Proline biosynthesis, glutamate => proline (module M00015, complete in this genome)
Step 1: L-Glutamate <=> L-Glutamyl 5-phosphate. ATP + L-Glutamate <=> ADP + L-Glutamyl 5-phosphate (R00239, EC 2.7.2.11). Catalysed by glutamate 5-kinase: proB (SNE26_10680).
Step 2: L-Glutamyl 5-phosphate <=> L-Glutamate 5-semialdehyde. L-Glutamate 5-semialdehyde + Orthophosphate + NADP+ <=> L-Glutamyl 5-phosphate + NADPH + H+ (R03313, EC 1.2.1.41). Catalysed by glutamate-5-semialdehyde dehydrogenase: SNE26_10685.
Step 3: L-Glutamate 5-semialdehyde <=> (S)-1-Pyrroline-5-carboxylate. L-Glutamate 5-semialdehyde <=> (S)-1-Pyrroline-5-carboxylate + H2O (R03314). Non-enzymatic.
Step 4: (S)-1-Pyrroline-5-carboxylate <=> L-Proline. L-Proline + NADP+ <=> (S)-1-Pyrroline-5-carboxylate + NADPH + H+ (R01251, EC 1.5.1.2). Catalysed by pyrroline-5-carboxylate reductase: proC (SNE26_06125).

## Glycogen biosynthesis, glucose-1P => glycogen/starch (module M00854, complete in this genome)
Step 1: D-Glucose 1-phosphate <=> UDP-glucose. Reaction R00289. No gene is listed for this step.
Step 2: UDP-glucose <=> Amylose. Reaction R00292. No gene is listed for this step.
Step 3: From the substrate of step 1: D-Glucose 1-phosphate <=> ADP-glucose. ATP + D-Glucose 1-phosphate <=> Diphosphate + ADP-glucose (R00948, EC 2.7.7.27). Catalysed by glucose-1-phosphate adenylyltransferase: SNE26_22610.
Step 4: ADP-glucose <=> Amylose. ADP-glucose + Amylose <=> ADP + Amylose (R02421, EC 2.4.1.21). Catalysed by starch synthase: SNE26_21355, SNE26_22605.
Step 5: Amylose <=> Starch (R02110, EC 2.4.1.18). Catalysed by 1,4-alpha-glucan branching enzyme: glgB (SNE26_15030).

## GDP-Man biosynthesis, Fru-6P => GDP-Man (module M01000, complete in this genome)
Step 1: D-Fructose 6-phosphate <=> D-Mannose 6-phosphate. D-Mannose 6-phosphate <=> D-Fructose 6-phosphate (R00772, EC 5.3.1.8). Catalysed by mannose-6-phosphate isomerase: SNE26_16685.
Step 2: D-Mannose 6-phosphate <=> D-Mannose 1-phosphate (R01818, EC 5.4.2.8). Catalysed by phosphomannomutase: glmM (SNE26_06095).
Step 3: D-Mannose 1-phosphate <=> GDP-mannose. GTP + D-Mannose 1-phosphate <=> Diphosphate + GDP-mannose (R00885, EC 2.7.7.13). Catalysed by mannose-1-phosphate guanylyltransferase: SNE26_10585.

## Cysteine biosynthesis, homocysteine + serine => cysteine (module M00338, complete in this genome)
Step 1: L-Serine + L-Homocysteine <=> L-Cystathionine. L-Serine + L-Homocysteine <=> L-Cystathionine + H2O (R01290, EC 4.2.1.22). Catalysed by cystathionine beta-synthase: SNE26_13085.
Step 2: L-Cystathionine <=> L-Cysteine. L-Cystathionine + H2O <=> L-Cysteine + Ammonia + 2-Oxobutanoate (R01001, EC 4.4.1.1). Catalysed by cystathionine gamma-lyase: SNE26_15880.

## Proline degradation, proline => glutamate (module M00970, complete in this genome)
Step 1: L-Proline <=> (S)-1-Pyrroline-5-carboxylate. L-Proline + Quinone <=> (S)-1-Pyrroline-5-carboxylate + Hydroquinone (R01253, EC 1.5.5.2). Catalysed by proline dehydrogenase: SNE26_07845.
Step 2: (S)-1-Pyrroline-5-carboxylate <=> L-Glutamate 5-semialdehyde. L-Glutamate 5-semialdehyde <=> (S)-1-Pyrroline-5-carboxylate + H2O (R03314). Non-enzymatic.
Step 3: L-Glutamate 5-semialdehyde <=> L-Glutamate. L-Glutamate 5-semialdehyde + NADP+ + H2O <=> L-Glutamate + NADPH + H+ (R13148, EC 1.2.1.88). Catalysed by 1-pyrroline-5-carboxylate dehydrogenase: pruA (SNE26_28925).

## GDP-L-Fuc biosynthesis, GDP-Man => GDP-L-Fuc (module M01016, complete in this genome)
Step 1: GDP-mannose <=> GDP-4-dehydro-6-deoxy-D-mannose. GDP-mannose <=> GDP-4-dehydro-6-deoxy-D-mannose + H2O (R00888, EC 4.2.1.47). Catalysed by GDPmannose 4,6-dehydratase: gmd (SNE26_00465), gmd (SNE26_00480), gmd (SNE26_27335).
Step 2: GDP-4-dehydro-6-deoxy-D-mannose <=> GDP-L-fucose. GDP-L-fucose + NADP+ <=> GDP-4-dehydro-6-deoxy-D-mannose + NADPH + H+ (R05692, EC 1.1.1.271). Catalysed by GDP-L-fucose synthase: SNE26_00470.

## UDP-GlcA/GalA biosynthesis, UDP-Glc => UDP-GlcA => UDP-GalA (module M00999, complete in this genome)
Step 1: UDP-glucose <=> UDP-glucuronate. UDP-glucose + H2O + 2 NAD+ <=> UDP-glucuronate + 2 NADH + 2 H+ (R00286, EC 1.1.1.22). Catalysed by UDPglucose 6-dehydrogenase: SNE26_00475, SNE26_29435.
Step 2: UDP-glucuronate <=> UDP-D-galacturonate (R01385, EC 5.1.3.6). Catalysed by UDP-glucuronate 4-epimerase: SNE26_00385, SNE26_05260.

## Reductive pentose phosphate cycle (Calvin cycle) (module M00165, partly present)
Step 1: CO2 + D-Ribulose 1,5-bisphosphate <=> 3-Phospho-D-glycerate. Reaction R00024. No gene is listed for this step.
Step 2: 3-Phospho-D-glycerate <=> 3-Phospho-D-glyceroyl phosphate. Reaction R01512 (SNE26_18935), as in step 7 of module M00001.
Step 3: 3-Phospho-D-glyceroyl phosphate <=> D-Glyceraldehyde 3-phosphate. Reaction R01061 (gap, SNE26_06740), as in step 6 of module M00001.
Step 4: D-Glyceraldehyde 3-phosphate <=> Glycerone phosphate. Reaction R01015 (tpiA), as in step 5 of module M00001.
Step 5: D-Glyceraldehyde 3-phosphate + Glycerone phosphate <=> D-Fructose 1,6-bisphosphate. Reaction R01068 (SNE26_12720, fbaA), as in step 4 of module M00001.
Step 6: D-Fructose 1,6-bisphosphate <=> D-Fructose 6-phosphate. D-Fructose 1,6-bisphosphate + H2O <=> D-Fructose 6-phosphate + Orthophosphate (R00762, EC 3.1.3.11). Catalysed by fructose-1,6-bisphosphatase I: fbp (SNE26_01395), fbp (SNE26_05375), fbp (SNE26_15485).
Step 7: D-Fructose 6-phosphate + D-Glyceraldehyde 3-phosphate <=> D-Erythrose 4-phosphate + D-Xylulose 5-phosphate. Reaction R01067 (SNE26_00695, SNE26_00700, SNE26_05445, SNE26_05450, tkt), as in step 8 of module M00004.
Step 8: D-Erythrose 4-phosphate + Glycerone phosphate <=> Sedoheptulose 1,7-bisphosphate. Sedoheptulose 1,7-bisphosphate <=> Glycerone phosphate + D-Erythrose 4-phosphate (R01829, EC 4.1.2.13). Catalysed by fructose-bisphosphate aldolase, class I: SNE26_12720; fructose-bisphosphate aldolase, class II: fbaA.
Step 9: From the product of step 7: D-Erythrose 4-phosphate + D-Fructose 6-phosphate <=> Sedoheptulose 7-phosphate + D-Glyceraldehyde 3-phosphate. Reaction R08575 (fsa, tal), as in step 7 of module M00004.
Step 10: From the product of step 8: Sedoheptulose 1,7-bisphosphate <=> Sedoheptulose 7-phosphate. Reaction R01845. No gene is listed for this step.
